87541.3 (emmamglass/ProbioticsAndWomensHealth): Drug metabolism - other enzymes
Organism: Aerococcus christensenii
7 reactions and 7 genes.
The model file names no subsystems; reactions are grouped by the subsystem or pathway that their identifiers have in BiGG, VMH, KEGG or MetaCyc, so a group may be only a fragment of its pathway.
Identifiers like acg:AWM71_07505 are KEGG genes, often of other species, which seem to stand in for this genome's matching genes.

- PRPP + 6-Methylmercaptopurine <-> 6-Methylthioinosine-5'-monophosphate + PPi + H+ in the cytosol. 6-Methylthiopurine 5'-Monophosphate Ribonucleotide:Diphosphate Phospho-D-Ribosyltransferase (EC 2.4.2.8), encoded by acg:AWM71_07505 or acg:AWM71_07510.
- Mercaptopurine + PRPP <-> 6-Thioinosine 5'-monophosphate + PPi + H+ in the cytosol. 6-Thioinosine 5'-Monophosphate:Diphosphate Phospho-D-Ribosyltransferase (EC 2.4.2.8), encoded by acg:AWM71_07505 or acg:AWM71_07510.
- H2O + NAD + 6-Thioinosine 5'-monophosphate <-> 6-Thioxanthine 5'-monophosphate + NADH + H+ in the cytosol. 6-thioinosine 5'-monophosphate:NAD+ oxidoreductase (EC 1.1.1.205), encoded by mla:Mlab_1382 or acg:AWM71_01310.
- H2O + ATP + L-Glutamine + 6-Thioxanthine 5'-monophosphate <-> 6-Thioguanosine monophosphate + PPi + AMP + L-Glutamate + 3 H+ in the cytosol. 6-Thioxanthine 5'-Monophosphate:L-Glutamine Amido-Ligase (Amp-Forming) (EC 6.3.5.2), encoded by acg:AWM71_05730.
- Thioguanine + PRPP <-> 6-Thioguanosine monophosphate + PPi + H+ in the cytosol. 6-Thioguanosine Monophosphate:Diphosphate Phospho-D-Ribosyltransferase (EC 2.4.2.8), encoded by acg:AWM71_07505 or acg:AWM71_07510.
- Floxuridine + ATP <-> 5-Fluorodeoxyuridine monophosphate + ADP + H+ in the cytosol. ATP:5-fluorodeoxyuridine 5'-phosphotransferase (EC 2.7.1.21), encoded by acg:AWM71_05495.
- 5-FU + Ribose 1-phosphate -> 5-Fluorouridine + Phosphate in the cytosol. 5-fluorouridine:phosphate alpha-D-ribosyltransferase (EC 2.4.2.3), encoded by pbf:CFX0092_A2771.

Genes: acg:AWM71_07505, acg:AWM71_07510, mla:Mlab_1382, acg:AWM71_01310, acg:AWM71_05495, pbf:CFX0092_A2771, acg:AWM71_05730